1262907.0 (lanl/friendlyNets): Glycolysis / Gluconeogenesis
Organism: Mycoplasma sp. CAG:877
10 reactions and 8 genes.
The model file names no subsystems; reactions are grouped by the subsystem or pathway that their identifiers have in BiGG, VMH, KEGG or MetaCyc, so a group may be only a fragment of its pathway.

reaction | equation | compartment | EC | gene rule | PMID
rxn00781_c0: D-Glyceraldehyde-3-phosphate:NAD+ oxidoreductase(phosphorylating) | NAD + Glyceraldehyde3-phosphate + Phosphate ⇌ NADH + 1,3-Bisphospho-D-glycerate + H+ | cytosol | 1.2.1.12, 1.2.1.59 | CCY79028.1 | -
rxn01100_c0: ATP:3-phospho-D-glycerate 1-phosphotransferase | 3-Phosphoglycerate + ATP ⇌ ADP + 1,3-Bisphospho-D-glycerate | cytosol | 2.7.2.3 | CCY79027.1 | -
rxn02380_c0: beta-D-Glucose 6-phosphate ketol-isomerase | beta-D-Glucose 6-phosphate ⇌ D-fructose-6-phosphate | cytosol | 5.3.1.9 | CCY78956.1 | -
rxn00747_c0: D-glyceraldehyde-3-phosphate aldose-ketose-isomerase | Glyceraldehyde3-phosphate ⇌ Glycerone-phosphate | cytosol | 5.3.1.1 | CCY79023.1 | -
rxn01106_c0: 2-Phospho-D-glycerate 2,3-phosphomutase | 2-Phospho-D-glycerate ⇌ 3-Phosphoglycerate | cytosol | 5.4.2.1, 5.4.2.11, 5.4.2.12 | CCY79020.1 | -
rxn00543_c0: Ethanol:NAD+ oxidoreductase | Ethanol + NAD ⇌ NADH + H+ + Acetaldehyde | cytosol | 1.1.1.1, 1.1.1.71 | CCY79861.1 | -
rxn00459_c0: 2-phospho-D-glycerate hydro-lyase (phosphoenolpyruvate-forming) | 2-Phospho-D-glycerate ⇌ H2O + Phosphoenolpyruvate | cytosol | 4.2.1.11 | CCY79617.1 | -
rxn00175_c0: Acetate:CoA ligase (AMP-forming) | ATP + CoA + Acetate → PPi + AMP + Acetyl-CoA + H+ | cytosol | 6.2.1.1 | CCY79289.1 | -
rxn00011_c0: pyruvate:thiamin diphosphate acetaldehydetransferase (decarboxylating) | Pyruvate + TPP + H+ → 2-Hydroxyethyl-ThPP + CO2 | cytosol | 1.2.4.1, 2.2.1.6, 4.1.1.1 | - | -
rxn00704_c0: alpha-D-Glucose 1-phosphate 1,6-phosphomutase | Glucose-1-phosphate → D-glucose-6-phosphate | cytosol | 5.4.2.2, 5.4.2.5 | - | -